One subsystem of Path2Models BMID000000140521, a genome-scale metabolic model of Tepidanaerobacter acetatoxydans (strain DSM 21804 / JCM 16047 / Re1): 8 reactions and 13 genes.
The model assigns no subsystems; reactions are grouped by the KEGG pathway of their KEGG reaction, so a group may be only a fragment of its pathway. Arrows are two-way because the pipeline did not curate directions.

1. ATP:(R)-glycerate 3-phosphotransferase, EC 2.7.1.31
   H(+) + 3-phospho-D-glycerate + ADP <-> D-glycerate + ATP  (intracellular)
   Genes: TepRe1_2141

2. ATP:glycerone phosphotransferase, EC 2.7.1.29
   H(+) + ADP + glycerone phosphate <-> ATP + glycerone  (intracellular)
   Genes: TepRe1_0577 or TepRe1_0578 or TepRe1_2220 or TepRe1_2221

3. acyl-CoA:1-acyl-sn-glycerol-3-phosphate 2-O-acyltransferase, EC 2.3.1.51
   a 1,2-diacylglycerol-3-phosphate + CoA <-> 1-acyl-sn-glycerol 3-phosphate + acyl-CoA  (intracellular)
   Genes: TepRe1_0158 or TepRe1_1343

4. acyl-CoA:sn-glycerol-3-phosphate 1-O-acyltransferase, EC 2.3.1.15
   CoA + 1-acyl-sn-glycerol 3-phosphate <-> acyl-CoA + sn-glycerol 3-phosphate(2-)  (intracellular)
   Genes: TepRe1_0567 or TepRe1_1186

5. ATP:glycerol 3-phosphotransferase, EC 2.7.1.30
   H(+) + sn-glycerol 3-phosphate(2-) + ADP <-> ATP + alditol  (intracellular)
   Genes: TepRe1_0571 or TepRe1_2142 or TepRe1_2213

6. sn-glycerol-3-phosphate phosphohydrolase, EC 3.1.3.21
   H2O + sn-glycerol 3-phosphate(2-) <-> alditol + phosphate  (intracellular)
   Genes: TepRe1_0571 or TepRe1_2142 or TepRe1_2213

7. ATP:1,2-diacylglycerol 3-phosphotransferase, EC 2.7.1.107
   H(+) + a 1,2-diacylglycerol-3-phosphate + ADP <-> ATP + 1,2-diacyl-sn-glycerol  (intracellular)
   Genes: TepRe1_1113

8. 1,2-diacyl-sn-glycerol 3-phosphate phosphohydrolase, EC 3.1.3.4, 3.1.3.81
   1,2-diacyl-sn-glycerol + phosphate <-> a 1,2-diacylglycerol-3-phosphate + H2O  (intracellular)
   Genes: TepRe1_1113

Subsystem: Glycerolipid metabolism